Cardiolipin Biosynthesis CL(i-12:0/i-20:0/i-19:0/i-14:0) (SMP0053888, PW054796)

Organism: Homo sapiens
Category: Disease

Description:
Cardiolipin (CL) is an important component of the inner mitochondrial membrane where it constitutes about 20% of the total lipid composition. It is essential for the optimal function of numerous enzymes that are involved in mitochondrial energy metabolism. (Wikipedia) Cardiolipin biosynthesis occurs mainly in the mitochondria, but there also exists an alternative synthesis route for CDP-diacylglycerol that takes place in the endoplasmic reticulum. This second route may supplement this pathway. All membrane-localized enzymes are coloured dark green in the image. First, dihydroxyacetone phosphate (or glycerone phosphate) from glycolysis is used by the cytosolic enzyme glycerol-3-phosphate dehydrogenase [NAD(+)] to synthesize sn-glycerol 3-phosphate. Second, the mitochondrial outer membrane enzyme glycerol-3-phosphate acyltransferase esterifies an acyl-group to the sn-1 position of sn-glycerol 3-phosphate to form 1-acyl-sn-glycerol 3-phosphate (lysophosphatidic acid or LPA). Third, the enzyme 1-acyl-sn-glycerol-3-phosphate acyltransferase converts LPA into phosphatidic acid (PA or 1,2-diacyl-sn-glycerol 3-phosphate) by esterifying an acyl-group to the sn-2 position of the glycerol backbone. PA is then transferred to the inner mitochondrial membrane to continue cardiolipin synthesis. Fourth, magnesium-dependent phosphatidate cytidylyltransferase catalyzes the conversion of PA into CDP-diacylglycerol. Fifth, CDP-diacylglycerol--glycerol-3-phosphate 3-phosphatidyltransferase synthesizes phosphatidylglycerophosphate (PGP). Sixth, phosphatidylglycerophosphatase and protein-tyrosine phosphatase dephosphorylates PGP to form phosphatidylglycerol (PG). Last, cardiolipin synthase catalyzes the synthesis of cardiolipin by transferring a phosphatidyl group from a second CDP-diacylglycerol to PG. It requires a divalent metal cation cofactor. Newly synthesized cardiolipins undergo remodeling, a process carried out by the enzyme tafazzin. A mutated tafazzin gene disrupts this post-synthetic remodeling and causes Barth syndrome (BTHS), an X-linked human disease (PMID: 16973164). BTHS patients seem to lack acyl specificity and consequently, many potential cardiolipin species can exist (PMID: 16226238).

Proteins:
Phosphatidate cytidylyltransferase 2 (CDS2, O95674); Cardiolipin synthase (CRLS1, Q9UJA2); CDP-diacylglycerol--glycerol-3-phosphate 3-phosphatidyltransferase, mitochondrial (PGS1, Q32NB8); Glycerol-3-phosphate acyltransferase 1, mitochondrial (GPAM, Q9HCL2); Glycerol-3-phosphate dehydrogenase [NAD(+)], cytoplasmic (GPD1, P21695); Phosphatidylglycerophosphatase and protein-tyrosine phosphatase 1 (PTPMT1, Q8WUK0); 1-acyl-sn-glycerol-3-phosphate acyltransferase epsilon (AGPAT5, Q9NUQ2)

Metabolites:
CDP-DG(i-12:0/i-20:0); CDP-DG(i-19:0/i-14:0); CL(i-12:0/i-20:0/i-19:0/i-14:0); Coenzyme A; Cytidine monophosphate; Cytidine triphosphate; Dihydroxyacetone phosphate; Glycerol 3-phosphate; Hydrogen Ion; Isododecanoyl-CoA; Isoeicosanoyl-CoA; LPA(i-12:0/0:0); NAD; NADH; PA(i-12:0/i-20:0); PG(i-12:0/i-20:0); PGP(i-12:0/i-20:0); Phosphate; Pyrophosphate; Water

Steps:
1. NADH + Dihydroxyacetone phosphate + Hydrogen Ion => NAD + Glycerol 3-phosphate; catalysed by Glycerol-3-phosphate dehydrogenase [NAD(+)], cytoplasmic (GPD1)
2. Isododecanoyl-CoA + Glycerol 3-phosphate => Coenzyme A + LPA(i-12:0/0:0); catalysed by Glycerol-3-phosphate acyltransferase 1, mitochondrial (GPAM)
3. LPA(i-12:0/0:0) + Isoeicosanoyl-CoA => Coenzyme A + PA(i-12:0/i-20:0); catalysed by 1-acyl-sn-glycerol-3-phosphate acyltransferase epsilon (AGPAT5)
4. Cytidine triphosphate + PA(i-12:0/i-20:0) => CDP-DG(i-12:0/i-20:0) + Pyrophosphate; catalysed by Phosphatidate cytidylyltransferase 2 (CDS2); EC 2.7.7.41
5. CDP-DG(i-12:0/i-20:0) + Glycerol 3-phosphate => Cytidine monophosphate + PGP(i-12:0/i-20:0); catalysed by CDP-diacylglycerol--glycerol-3-phosphate 3-phosphatidyltransferase, mitochondrial (PGS1); EC 2.7.8.5
6. Water + PGP(i-12:0/i-20:0) => Phosphate + PG(i-12:0/i-20:0); catalysed by Phosphatidylglycerophosphatase and protein-tyrosine phosphatase 1 (PTPMT1)
7. CDP-DG(i-19:0/i-14:0) + PG(i-12:0/i-20:0) => Cytidine monophosphate + CL(i-12:0/i-20:0/i-19:0/i-14:0); catalysed by Cardiolipin synthase (CRLS1)

Linked pathways:
Glycolysis via Dihydroxyacetone phosphate

References:
PMID 16678169, PMID 21173190, PMID 22409430, PMID 18238778, PMID 16460752, PMID 24549054, PMID 7772607, PMID 14702039, PMID 17974005